NaH1_transposed_filled_constrained (YahyaFarooqi/AntiGEM): Threonine and Lysine Metabolism
Organism: Bacillus subtilis subsp. subtilis str. 168
9 reactions and 11 genes.
The model file names no subsystems; reactions are grouped by the subsystem or pathway that their identifiers have in BiGG, VMH, KEGG or MetaCyc, so a group may be only a fragment of its pathway.

- L-Aspartate + ATP → 4-Phospho-L-aspartate + ADP in the cytosol. Aspartate kinase (EC 2.7.2.4), encoded by dapG [BSU16760] or lysCA [BSU28470] or thrD [BSU03790].
- 4-Phospho-L-aspartate + H+ + NADPH → L-Aspartate 4-semialdehyde + NADP+ + Phosphate in the cytosol. Aspartate-semialdehyde dehydrogenase (EC 1.2.1.11), encoded by asd [BSU16750].
- L-Aspartate 4-semialdehyde + Pyruvate → 2,3-Dihydrodipicolinate + 2 H2O + H+ in the cytosol. Dihydrodipicolinate synthase, encoded by dapA [BSU16770].
- 2,3-Dihydrodipicolinate + H+ + NADPH → NADP+ + 2,3,4,5-Tetrahydrodipicolinate in the cytosol. Dihydrodipicolinate reductase (NADPH) (EC 1.3.1.26), encoded by dapB [BSU22490].
- L-Aspartate 4-semialdehyde + H+ + NADPH → L-Homoserine + NADP+ in the cytosol. Homoserine dehydrogenase (NADPH) (EC 1.1.1.3), encoded by hom [BSU32260].
- ATP + L-Homoserine → ADP + H+ + O-Phospho-L-homoserine in the cytosol. Homoserine kinase (EC 2.7.1.39), encoded by thrB [BSU32240].
- H2O + O-Phospho-L-homoserine → Phosphate + L-Threonine in the cytosol. Threonine synthase (EC 4.2.3.1), encoded by thrC [BSU32250].
- LL-2,6-Diaminoheptanedioate → Meso-2,6-Diaminoheptanedioate in the cytosol. Diaminopimelate epimerase (EC 5.1.1.7), encoded by dapF [BSU32170].
- Meso-2,6-Diaminoheptanedioate + H+ → CO2 + L-Lysine in the cytosol. Diaminopimelate decarboxylase (EC 4.1.1.20), encoded by lysA [BSU23380].

Genes: asd, dapG, lysCA, thrD, lysA, dapF, dapB, dapA, hom, thrB, thrC